AGORA2 Escherichia coli 75: Transport, periplasmatic (part 5 of 6)
Organism: Escherichia coli 75
1152 reactions.

770. Morphine 3-Glucuronide diffusion extracellular to periplasm (MRPHN_3GLCtex)
   Morphine 3-Glucuronide [extracellular space] <-> Morphine 3-Glucuronide [periplasm]

771. Glucuronate transport in via proton symport Morphine 3-Glucuronide, periplasmatic (MRPHN_3GLCt2pp)
   H+ [periplasm] + Morphine 3-Glucuronide [periplasm] -> H+ [cytosol] + Morphine 3-Glucuronide [cytosol]

772. Morphine 6-Glucuronide diffusion extracellular to periplasm (MRPHN_6GLCtex)
   Morphine 6-Glucuronide [extracellular space] <-> Morphine 6-Glucuronide [periplasm]

773. Glucuronate transport in via proton symport Morphine 6-Glucuronide, periplasmatic (MRPHN_6GLCt2pp)
   H+ [periplasm] + Morphine 6-Glucuronide [periplasm] -> H+ [cytosol] + Morphine 6-Glucuronide [cytosol]

774. beta-glucuronidase reaction product export Morphine, periplasmatic (MRPHNtepp)
   Morphine [cytosol] -> Morphine [periplasm]

775. Morphine diffusion extracellular to periplasm (MRPHNtex)
   Morphine [extracellular space] <-> Morphine [periplasm]

776. methanesulfonate diffusion extracellular to periplasm (MSO3tex)
   methanesulfonate [extracellular space] <-> methanesulfonate [periplasm]

777. methanesulfonate transport via ABC system (periplasm), periplasmatic (MSO3abcpp)
   ATP [cytosol] + H2O [cytosol] + methanesulfonate [periplasm] -> ADP [cytosol] + H+ [cytosol] + methanesulfonate [cytosol] + phosphate [cytosol]

778. Transport of Thf, Extracellular , periplasmatic (MTHFTepp)
   5-Methyltetrahydrofolate [cytosol] -> 5-Methyltetrahydrofolate [periplasm]

779. Metronidazole Beta-D-Glucuronide diffusion extracellular to periplasm (MTZ_GLCtex)
   Metronidazole Beta-D-Glucuronide [extracellular space] <-> Metronidazole Beta-D-Glucuronide [periplasm]

780. Glucuronate transport in via proton symport Metronidazole Beta-D-Glucuronide, periplasmatic (MTZ_GLCt2pp)
   H+ [periplasm] + Metronidazole Beta-D-Glucuronide [periplasm] -> H+ [cytosol] + Metronidazole Beta-D-Glucuronide [cytosol]

781. beta-glucuronidase reaction product export Metronidazole, periplasmatic (MTZtepp)
   Metronidazole [cytosol] -> Metronidazole [periplasm]

782. Metronidazole diffusion extracellular to periplasm (MTZtex)
   Metronidazole [extracellular space] <-> Metronidazole [periplasm]

783. Sodium diffusion extracellular to periplasm (NA1tex)
   Sodium [extracellular space] <-> Sodium [periplasm]

784. Nicotinic acid transport by proton symport reversible, periplasmatic (NACt2rpp)
   H+ [cytosol] + Nicotinate [cytosol] <-> H+ [periplasm] + Nicotinate [periplasm]

785. Nicotinate diffusion extracellular to periplasm (NACtex)
   Nicotinate [extracellular space] <-> Nicotinate [periplasm]

786. Sodium Proton Antiporter (H:Na Is 1:1), periplasmatic (NAt3_1pp)
   H+ [periplasm] + Sodium [cytosol] <-> H+ [cytosol] + Sodium [periplasm]

787. Nicotinamide transport by proton symport reversible, periplasmatic (NCAMt2rpp)
   H+ [cytosol] + Nicotinamide [cytosol] <-> H+ [periplasm] + Nicotinamide [periplasm]

788. Nicotinamide diffusion extracellular to periplasm (NCAMtex)
   Nicotinamide [extracellular space] <-> Nicotinamide [periplasm]

789. Nitrosochloramphenicol diffusion extracellular to periplasm (NCHLPHNCLtex)
   Nitrosochloramphenicol [extracellular space] <-> Nitrosochloramphenicol [periplasm]

790. Transport of Ammonium ion, periplasmatic (NH4tbpp)
   Ammonium [periplasm] <-> Ammonium [cytosol]

791. Ammonium diffusion extracellular to periplasm (NH4tex)
   Ammonium [extracellular space] <-> Ammonium [periplasm]

792. NMN diffusion extracellular to periplasm (NMNtex)
   NMN [extracellular space] <-> NMN [periplasm]

793. NMN permease, periplasmatic (NMNPpp)
   NMN [periplasm] -> NMN [cytosol]

794. Nitrite diffusion extracellular to periplasm (NO2tex)
   Nitrite [extracellular space] <-> Nitrite [periplasm]

795. nitrite transport in via proton symport, irreversible, periplasmatic (NO2t2pp)
   H+ [periplasm] + Nitrite [periplasm] -> H+ [cytosol] + Nitrite [cytosol]

796. nitrate transport in via nitrite antiport, periplasmatic (NO3t7pp)
   Nitrite [cytosol] + Nitrate [periplasm] -> Nitrite [periplasm] + Nitrate [cytosol]

797. Nitrate diffusion extracellular to periplasm (NO3tex)
   Nitrate [extracellular space] <-> Nitrate [periplasm]

798. nitrate transport via ABC system, periplasmatic (NO3abcpp), EC 3.6.3.26
   ATP [cytosol] + H2O [cytosol] + Nitrate [periplasm] -> ADP [cytosol] + H+ [cytosol] + Nitrate [cytosol] + phosphate [cytosol]

799. Nisoldipine (M5) Glucuronide diffusion extracellular to periplasm (NSLDP_M5_GLCtex)
   Nisoldipine (M5) Glucuronide [extracellular space] <-> Nisoldipine (M5) Glucuronide [periplasm]

800. Glucuronate transport in via proton symport Nisoldipine (M5) Glucuronide, periplasmatic (NSLDP_M5_GLCt2pp)
   H+ [periplasm] + Nisoldipine (M5) Glucuronide [periplasm] -> H+ [cytosol] + Nisoldipine (M5) Glucuronide [cytosol]

801. beta-glucuronidase reaction product export Nisoldipine (M5), periplasmatic (NSLDP_M5tepp)
   Nisoldipine (M5) [cytosol] -> Nisoldipine (M5) [periplasm]

802. Nisoldipine (M5) diffusion extracellular to periplasm (NSLDP_M5tex)
   Nisoldipine (M5) [extracellular space] <-> Nisoldipine (M5) [periplasm]

803. Norverapamil Glucuronide diffusion extracellular to periplasm (NVERP_GLCtex)
   Norverapamil Glucuronide [extracellular space] <-> Norverapamil Glucuronide [periplasm]

804. Glucuronate transport in via proton symport Norverapamil Glucuronide, periplasmatic (NVERP_GLCt2pp)
   H+ [periplasm] + Norverapamil Glucuronide [periplasm] -> H+ [cytosol] + Norverapamil Glucuronide [cytosol]

805. Norverapamil diffusion extracellular to periplasm (NVERPtex)
   Norverapamil [extracellular space] <-> Norverapamil [periplasm]

806. Nitrazepam, Benzalin, Neozepam diffusion extracellular to periplasm (NZPtex)
   Nitrazepam, Benzalin, Neozepam [extracellular space] <-> Nitrazepam, Benzalin, Neozepam [periplasm]

807. N-Hydroxylated Phenacetin Glucuronide diffusion extracellular to periplasm (N_OH_PHTN_GLCtex)
   N-Hydroxylated Phenacetin Glucuronide [extracellular space] <-> N-Hydroxylated Phenacetin Glucuronide [periplasm]

808. Glucuronate transport in via proton symport N-Hydroxylated Phenacetin Glucuronide, periplasmatic (N_OH_PHTN_GLCt2pp)
   N-Hydroxylated Phenacetin Glucuronide [periplasm] + H+ [periplasm] -> N-Hydroxylated Phenacetin Glucuronide [cytosol] + H+ [cytosol]

809. beta-glucuronidase reaction product export N-Hydroxylated Phenacetin, periplasmatic (N_OH_PHTNtepp)
   N-Hydroxylated Phenacetin [cytosol] -> N-Hydroxylated Phenacetin [periplasm]

810. N-Hydroxylated Phenacetin diffusion extracellular to periplasm (N_OH_PHTNtex)
   N-Hydroxylated Phenacetin [extracellular space] <-> N-Hydroxylated Phenacetin [periplasm]

811. O2 transport in via diffusion, periplasmatic (O2t5ipp)
   O2 [periplasm] -> O2 [cytosol]

812. O2 diffusion extracellular to periplasm (O2tex)
   O2 [extracellular space] <-> O2 [periplasm]

813. octadecanoate (n-C18:0) diffusion extracellular to periplasm (OCDCAtex)
   octadecanoate (n-C18:0) [extracellular space] <-> octadecanoate (n-C18:0) [periplasm]

814. Octadecanoate transport via proton symport, periplasmatic (OCDCAt2pp)
   H+ [periplasm] + octadecanoate (n-C18:0) [periplasm] -> H+ [cytosol] + octadecanoate (n-C18:0) [cytosol]

815. O-Desmethylepigalantamine Glucuronide diffusion extracellular to periplasm (ODSM_EGLTMN_GLCtex)
   O-Desmethylepigalantamine Glucuronide [extracellular space] <-> O-Desmethylepigalantamine Glucuronide [periplasm]

816. Glucuronate transport in via proton symport O-Desmethylepigalantamine Glucuronide, periplasmatic (ODSM_EGLTMN_GLCt2pp)
   H+ [periplasm] + O-Desmethylepigalantamine Glucuronide [periplasm] -> H+ [cytosol] + O-Desmethylepigalantamine Glucuronide [cytosol]

817. beta-glucuronidase reaction product export O-Desmethylepigalantamine, periplasmatic (ODSM_EGLTMNtepp)
   O-Desmethylepigalantamine [cytosol] -> O-Desmethylepigalantamine [periplasm]

818. O-Desmethylepigalantamine diffusion extracellular to periplasm (ODSM_EGLTMNtex)
   O-Desmethylepigalantamine [extracellular space] <-> O-Desmethylepigalantamine [periplasm]

819. O-Desmethylgalantamine Glucuronide diffusion extracellular to periplasm (ODSM_GLTMN_GLCtex)
   O-Desmethylgalantamine Glucuronide [extracellular space] <-> O-Desmethylgalantamine Glucuronide [periplasm]

820. Glucuronate transport in via proton symport O-Desmethylgalantamine Glucuronide, periplasmatic (ODSM_GLTMN_GLCt2pp)
   H+ [periplasm] + O-Desmethylgalantamine Glucuronide [periplasm] -> H+ [cytosol] + O-Desmethylgalantamine Glucuronide [cytosol]

821. beta-glucuronidase reaction product export O-Desmethylgalantamine, periplasmatic (ODSM_GLTMNtepp)
   O-Desmethylgalantamine [cytosol] -> O-Desmethylgalantamine [periplasm]

822. O-Desmethylgalantamine diffusion extracellular to periplasm (ODSM_GLTMNtex)
   O-Desmethylgalantamine [extracellular space] <-> O-Desmethylgalantamine [periplasm]

823. Etravarine Monohydroxylated Glucuronide (M7) diffusion extracellular to periplasm (OH_ETR_GLCtex)
   Etravarine Monohydroxylated Glucuronide (M7) [extracellular space] <-> Etravarine Monohydroxylated Glucuronide (M7) [periplasm]

824. Glucuronate transport in via proton symport Etravarine Monohydroxylated Glucuronide (M7), periplasmatic (OH_ETR_GLCt2pp)
   H+ [periplasm] + Etravarine Monohydroxylated Glucuronide (M7) [periplasm] -> H+ [cytosol] + Etravarine Monohydroxylated Glucuronide (M7) [cytosol]

825. beta-glucuronidase reaction product export Etravarine Monohydroxylated (M1  M2  M3), periplasmatic (OH_ETRtepp)
   Etravarine Monohydroxylated (M1, M2, M3) [cytosol] -> Etravarine Monohydroxylated (M1, M2, M3) [periplasm]

826. Etravarine Monohydroxylated (M1, M2, M3) diffusion extracellular to periplasm (OH_ETRtex)
   Etravarine Monohydroxylated (M1, M2, M3) [extracellular space] <-> Etravarine Monohydroxylated (M1, M2, M3) [periplasm]

827. Phenobarbital O-Glucuronide diffusion extracellular to periplasm (OH_PBL_GLCtex)
   Phenobarbital O-Glucuronide [extracellular space] <-> Phenobarbital O-Glucuronide [periplasm]

828. Glucuronate transport in via proton symport Phenobarbital O-Glucuronide, periplasmatic (OH_PBL_GLCt2pp)
   H+ [periplasm] + Phenobarbital O-Glucuronide [periplasm] -> H+ [cytosol] + Phenobarbital O-Glucuronide [cytosol]

829. beta-glucuronidase reaction product export P-Hydroxyphenobarbital, periplasmatic (OH_PBLtepp)
   P-Hydroxyphenobarbital [cytosol] -> P-Hydroxyphenobarbital [periplasm]

830. P-Hydroxyphenobarbital diffusion extracellular to periplasm (OH_PBLtex)
   P-Hydroxyphenobarbital [extracellular space] <-> P-Hydroxyphenobarbital [periplasm]

831. Oxalate secretion by diffusion, periplasmatic (OXAtepp)
   oxalate(2-) [cytosol] -> oxalate(2-) [periplasm]

832. oxalate(2-) diffusion extracellular to periplasm (OXAtex)
   oxalate(2-) [extracellular space] <-> oxalate(2-) [periplasm]

833. phenylacetate diffusion extracellular to periplasm (PACtex)
   phenylacetate [extracellular space] <-> phenylacetate [periplasm]

834. phenylacetate transport in via proton symporter, periplasmatic (PACt2rpp)
   H+ [periplasm] + phenylacetate [periplasm] <-> H+ [cytosol] + phenylacetate [cytosol]

835. Lead diffusion extracellular to periplasm (PBtex)
   Lead [extracellular space] <-> Lead [periplasm]

836. Lead (Pb+2) ABC transporter, periplasmatic (PBtpp)
   ATP [cytosol] + H2O [cytosol] + Lead [cytosol] -> ADP [cytosol] + H+ [cytosol] + Lead [periplasm] + phosphate [cytosol]

837. p-Cresol diffusion extracellular to periplasm (PCRESOLtex)
   p-Cresol [extracellular space] <-> p-Cresol [periplasm]

838. p-cresol transport via proton symport, periplasmatic (PCRESOLt2rpp)
   H+ [periplasm] + p-Cresol [periplasm] <-> H+ [cytosol] + p-Cresol [cytosol]

839. Protoheme diffusion extracellular to periplasm (PHEMEtex)
   Protoheme [extracellular space] <-> Protoheme [periplasm]

840. Heme transport via ABC system, periplasmatic (HEMEtipp)
   ATP [cytosol] + H2O [cytosol] + Protoheme [periplasm] -> ADP [cytosol] + H+ [cytosol] + Protoheme [cytosol] + phosphate [cytosol]

841. L-phenylalanine diffusion extracellular to periplasm (PHE_Ltex)
   L-phenylalanine [extracellular space] <-> L-phenylalanine [periplasm]

842. L-phenylalanine transport via proton symport, periplasmatic (PHEt2pp)
   H+ [periplasm] + L-phenylalanine [periplasm] -> H+ [cytosol] + L-phenylalanine [cytosol]

843. Transport of L-Phenylalanine  via Diffusion, periplasmatic (PHEtecpp)
   L-phenylalanine [periplasm] <-> L-phenylalanine [cytosol]

844. 3-(3-Hydroxyphenyl)Propionate Glucuronide diffusion extracellular to periplasm (PHPPA_GLCtex)
   3-(3-Hydroxyphenyl)Propionate Glucuronide [extracellular space] <-> 3-(3-Hydroxyphenyl)Propionate Glucuronide [periplasm]

845. Glucuronate transport in via proton symport 3-(3-Hydroxyphenyl)Propionate Glucuronide, periplasmatic (PHPPA_GLCt2pp)
   H+ [periplasm] + 3-(3-Hydroxyphenyl)Propionate Glucuronide [periplasm] -> H+ [cytosol] + 3-(3-Hydroxyphenyl)Propionate Glucuronide [cytosol]

846. beta-glucuronidase reaction product export 3-(3-hydroxyphenyl)propionate, periplasmatic (PHPPAtepp)
   p-hydroxyphenylpropionic acid [cytosol] -> p-hydroxyphenylpropionic acid [periplasm]

847. p-hydroxyphenylpropionic acid diffusion extracellular to periplasm (PHPPAtex)
   p-hydroxyphenylpropionic acid [extracellular space] <-> p-hydroxyphenylpropionic acid [periplasm]

848. Phenacetin Glucuronide diffusion extracellular to periplasm (PHTN_GLCtex)
   Phenacetin Glucuronide [extracellular space] <-> Phenacetin Glucuronide [periplasm]

849. Glucuronate transport in via proton symport Phenacetin Glucuronide, periplasmatic (PHTN_GLCt2pp)
   H+ [periplasm] + Phenacetin Glucuronide [periplasm] -> H+ [cytosol] + Phenacetin Glucuronide [cytosol]

850. Pimelate diffusion extracellular to periplasm (PIMEtex)
   Pimelate [extracellular space] <-> Pimelate [periplasm]

851. pimelate transport via diffusion, reversible, periplasmatic (PIMEtrpp)
   Pimelate [periplasm] <-> Pimelate [cytosol]

852. phosphate transport via ABC system, periplasmatic (PIabcpp)
   ATP [cytosol] + H2O [cytosol] + phosphate [periplasm] -> ADP [cytosol] + H+ [cytosol] + 2 phosphate [cytosol]

853. PIt6b irreversible, periplasmatic (PIt6bipp)
   H+ [periplasm] + phosphate [periplasm] -> H+ [cytosol] + phosphate [cytosol]

854. PIt7ir, periplasmatic (PIt7irpp)
   3 Sodium [periplasm] + phosphate [periplasm] -> 3 Sodium [cytosol] + phosphate [cytosol]

855. hydrogenphosphate diffusion extracellular to periplasm (PItex)
   phosphate [extracellular space] <-> phosphate [periplasm]

856. (R)-Pantothenate diffusion extracellular to periplasm (PNTO_Rtex)
   (R)-Pantothenate [extracellular space] <-> (R)-Pantothenate [periplasm]

857. Pantothenate sodium symporter, periplasmatic (PNTOt4pp)
   Sodium [periplasm] + (R)-Pantothenate [periplasm] -> Sodium [cytosol] + (R)-Pantothenate [cytosol]

858. Propionate transport via proton symport reversible, periplasmatic (PPAt2rpp)
   H+ [cytosol] + Propionate [cytosol] <-> H+ [periplasm] + Propionate [periplasm]

859. propionate diffusion extracellular to periplasm (PPAtex)
   Propionate [extracellular space] <-> Propionate [periplasm]

860. Diphosphate exporter, periplasmatic (PPItepp)
   Diphosphate [cytosol] -> Diphosphate [periplasm]

861. Diphosphate diffusion extracellular to periplasm (PPItex)
   Diphosphate [extracellular space] <-> Diphosphate [periplasm]

862. Phenylpropanoate diffusion extracellular to periplasm (PPPNtex)
   Phenylpropanoate [extracellular space] <-> Phenylpropanoate [periplasm]

863. 3-phenylpropionate transport via proton symport, reversible, periplasmatic (PPPNt2rpp)
   H+ [periplasm] + Phenylpropanoate [periplasm] <-> H+ [cytosol] + Phenylpropanoate [cytosol]

864. Probenecid Acyl Beta-D-Glucuronide diffusion extracellular to periplasm (PROB_GLCtex)
   Probenecid Acyl Beta-D-Glucuronide [extracellular space] <-> Probenecid Acyl Beta-D-Glucuronide [periplasm]

865. Glucuronate transport in via proton symport Probenecid Acyl Beta-D-Glucuronide, periplasmatic (PROB_GLCt2pp)
   H+ [periplasm] + Probenecid Acyl Beta-D-Glucuronide [periplasm] -> H+ [cytosol] + Probenecid Acyl Beta-D-Glucuronide [cytosol]

866. beta-glucuronidase reaction product export Probenecid, periplasmatic (PROBtepp)
   Probenecid [cytosol] -> Probenecid [periplasm]

867. Probenecid diffusion extracellular to periplasm (PROBtex)
   Probenecid [extracellular space] <-> Probenecid [periplasm]

868. Prontosil Glucuronide diffusion extracellular to periplasm (PRONT_GLCtex)
   Prontosil Glucuronide [extracellular space] <-> Prontosil Glucuronide [periplasm]

869. Glucuronate transport in via proton symport Prontosil Glucuronide, periplasmatic (PRONT_GLCt2pp)
   H+ [periplasm] + Prontosil Glucuronide [periplasm] -> H+ [cytosol] + Prontosil Glucuronide [cytosol]

870. beta-glucuronidase reaction product export Prontosil, periplasmatic (PRONTtepp)
   Prontosil [cytosol] -> Prontosil [periplasm]

871. Prontosil diffusion extracellular to periplasm (PRONTtex)
   Prontosil [extracellular space] <-> Prontosil [periplasm]

872. Propranolol Glucuronide diffusion extracellular to periplasm (PROPL_GLCtex)
   Propranolol Glucuronide [extracellular space] <-> Propranolol Glucuronide [periplasm]

873. Glucuronate transport in via proton symport Propranolol Glucuronide, periplasmatic (PROPL_GLCt2pp)
   H+ [periplasm] + Propranolol Glucuronide [periplasm] -> H+ [cytosol] + Propranolol Glucuronide [cytosol]

874. beta-glucuronidase reaction product export Propranolol, periplasmatic (PROPLtepp)
   Propranolol [cytosol] -> Propranolol [periplasm]

875. Propranolol diffusion extracellular to periplasm (PROPLtex)
   Propranolol [extracellular space] <-> Propranolol [periplasm]

876. L-proline diffusion extracellular to periplasm (PRO_Ltex)
   L-proline [extracellular space] <-> L-proline [periplasm]

877. Transport of Proline via Pat4, periplasmatic (PROPAT4tepp)
   L-proline [periplasm] <-> L-proline [cytosol]

878. L-proline transport via ABC system, periplasmatic (PROabcpp)
   ATP [cytosol] + H2O [cytosol] + L-proline [periplasm] -> ADP [cytosol] + H+ [cytosol] + phosphate [cytosol] + L-proline [cytosol]

879. L proline transport in via proton symport, periplasmatic (PROt2pp)
   H+ [periplasm] + L-proline [periplasm] -> H+ [cytosol] + L-proline [cytosol]

880. Na+/Proline-L Symporter, periplasmatic (PROt4pp)
   Sodium [periplasm] + L-proline [periplasm] -> Sodium [cytosol] + L-proline [cytosol]

881. Paroxetine Mii Glucuronide diffusion extracellular to periplasm (PRX_MII_GLCtex)
   Paroxetine Mii Glucuronide [extracellular space] <-> Paroxetine Mii Glucuronide [periplasm]

882. Glucuronate transport in via proton symport Paroxetine Mii Glucuronide, periplasmatic (PRX_MII_GLCt2pp)
   H+ [periplasm] + Paroxetine Mii Glucuronide [periplasm] -> H+ [cytosol] + Paroxetine Mii Glucuronide [cytosol]

883. beta-glucuronidase reaction product export Paroxetine Mii, periplasmatic (PRX_MIItepp)
   Paroxetine Mii [cytosol] -> Paroxetine Mii [periplasm]

884. Paroxetine Mii diffusion extracellular to periplasm (PRX_MIItex)
   Paroxetine Mii [extracellular space] <-> Paroxetine Mii [periplasm]

885. Paroxetine Mi Glucuronide diffusion extracellular to periplasm (PRX_MI_GLCtex)
   Paroxetine Mi Glucuronide [extracellular space] <-> Paroxetine Mi Glucuronide [periplasm]

886. Glucuronate transport in via proton symport Paroxetine Mi Glucuronide, periplasmatic (PRX_MI_GLCt2pp)
   H+ [periplasm] + Paroxetine Mi Glucuronide [periplasm] -> H+ [cytosol] + Paroxetine Mi Glucuronide [cytosol]

887. beta-glucuronidase reaction product export Paroxetine Mi, periplasmatic (PRX_MItepp)
   Paroxetine Mi [cytosol] -> Paroxetine Mi [periplasm]

888. Paroxetine Mi diffusion extracellular to periplasm (PRX_MItex)
   Paroxetine Mi [extracellular space] <-> Paroxetine Mi [periplasm]

889. Putrescine diffusion extracellular to periplasm (PTRCtex)
   Putrescine [extracellular space] <-> Putrescine [periplasm]

890. Putrescine-ABC transport, periplasmatic (PTRCabcpp), EC 3.6.3.31
   ATP [cytosol] + H2O [cytosol] + Putrescine [periplasm] -> ADP [cytosol] + H+ [cytosol] + phosphate [cytosol] + Putrescine [cytosol]

891. putrescine excretion (cytosol to extracellular), periplasmatic (PTRCtex2pp)
   Putrescine [cytosol] -> Putrescine [periplasm]

892. pitavastatin-glucuronide diffusion extracellular to periplasm (PTVSTGLUCtex)
   pitavastatin-glucuronide [extracellular space] <-> pitavastatin-glucuronide [periplasm]

893. Glucuronate transport in via proton symport pitavastatin-glucuronide, periplasmatic (PTVSTGLUCt2pp)
   H+ [periplasm] + pitavastatin-glucuronide [periplasm] -> H+ [cytosol] + pitavastatin-glucuronide [cytosol]

894. beta-glucuronidase reaction product export pitavastatin, periplasmatic (PTVSTtepp)
   pitavastatin [cytosol] -> pitavastatin [periplasm]

895. pitavastatin diffusion extracellular to periplasm (PTVSTtex)
   pitavastatin [extracellular space] <-> pitavastatin [periplasm]

896. pravastatin glucuronide diffusion extracellular to periplasm (PVSGLUCtex)
   pravastatin glucuronide [extracellular space] <-> pravastatin glucuronide [periplasm]

897. Glucuronate transport in via proton symport pravastatin glucuronide, periplasmatic (PVSGLUCt2pp)
   H+ [periplasm] + pravastatin glucuronide [periplasm] -> H+ [cytosol] + pravastatin glucuronide [cytosol]

898. beta-glucuronidase reaction product export pravastatin, periplasmatic (PVStepp)
   pravastatin [cytosol] -> pravastatin [periplasm]

899. pravastatin diffusion extracellular to periplasm (PVStex)
   pravastatin [extracellular space] <-> pravastatin [periplasm]

900. Pyridoxamine diffusion extracellular to periplasm (PYDAMtex)
   Pyridoxamine [extracellular space] <-> Pyridoxamine [periplasm]

901. Pyridoxamine transport via ECF transporter, periplasmatic (PYDAMabcpp)
   ATP [cytosol] + H2O [cytosol] + Pyridoxamine [periplasm] -> ADP [cytosol] + H+ [cytosol] + phosphate [cytosol] + Pyridoxamine [cytosol]

902. Pyridoxine diffusion extracellular to periplasm (PYDXNtex)
   Pyridoxine [extracellular space] <-> Pyridoxine [periplasm]

903. Pyridoxine transport via ECF transporter, periplasmatic (PYDXNabcpp)
   ATP [cytosol] + H2O [cytosol] + Pyridoxine [periplasm] -> ADP [cytosol] + H+ [cytosol] + phosphate [cytosol] + Pyridoxine [cytosol]

904. Pyridoxal diffusion extracellular to periplasm (PYDXtex)
   Pyridoxal [extracellular space] <-> Pyridoxal [periplasm]

905. Pyridoxal transport via ECF transporter, periplasmatic (PYDXabcpp)
   ATP [cytosol] + H2O [cytosol] + Pyridoxal [periplasm] -> ADP [cytosol] + H+ [cytosol] + phosphate [cytosol] + Pyridoxal [cytosol]

906. Lactam N-Glucuronide Of R406 diffusion extracellular to periplasm (R406_GLCtex)
   Lactam N-Glucuronide Of R406 [extracellular space] <-> Lactam N-Glucuronide Of R406 [periplasm]

907. Glucuronate transport in via proton symport Lactam N-Glucuronide Of R406, periplasmatic (R406_GLCt2pp)
   H+ [periplasm] + Lactam N-Glucuronide Of R406 [periplasm] -> H+ [cytosol] + Lactam N-Glucuronide Of R406 [cytosol]

908. beta-glucuronidase reaction product export R406, periplasmatic (R406tepp)
   R406 [cytosol] -> R406 [periplasm]

909. R406 diffusion extracellular to periplasm (R406tex)
   R406 [extracellular space] <-> R406 [periplasm]

910. Glucuronide R529 diffusion extracellular to periplasm (R529_GLCtex)
   Glucuronide R529 [extracellular space] <-> Glucuronide R529 [periplasm]

911. Glucuronate transport in via proton symport Glucuronide R529, periplasmatic (R529_GLCt2pp)
   H+ [periplasm] + Glucuronide R529 [periplasm] -> H+ [cytosol] + Glucuronide R529 [cytosol]

912. beta-glucuronidase reaction product export R529, periplasmatic (R529tepp)
   R529 [cytosol] -> R529 [periplasm]

913. R529 diffusion extracellular to periplasm (R529tex)
   R529 [extracellular space] <-> R529 [periplasm]

914. R788 (Fostamatinib) diffusion extracellular to periplasm (R788tex)
   R788 (Fostamatinib) [extracellular space] <-> R788 (Fostamatinib) [periplasm]

915. regorafenib-N-?î?Ö-glucuronide diffusion extracellular to periplasm (REGFNB_GLCtex)
   regorafenib-N-ß-glucuronide [extracellular space] <-> regorafenib-N-ß-glucuronide [periplasm]

916. Glucuronate transport in via proton symport regorafenib-glucuronide, periplasmatic (REGFNB_GLCt2pp)
   H+ [periplasm] + regorafenib-N-ß-glucuronide [periplasm] -> H+ [cytosol] + regorafenib-N-ß-glucuronide [cytosol]

917. beta-glucuronidase reaction product export regorafenib, periplasmatic (REGFNBtepp)
   Regorafenib [cytosol] -> Regorafenib [periplasm]

918. Regorafenib diffusion extracellular to periplasm (REGFNBtex)
   Regorafenib [extracellular space] <-> Regorafenib [periplasm]

919. Repaglinide Acyl-Beta-D-Glucuronide diffusion extracellular to periplasm (REP_GLCtex)
   Repaglinide Acyl-Beta-D-Glucuronide [extracellular space] <-> Repaglinide Acyl-Beta-D-Glucuronide [periplasm]

920. Glucuronate transport in via proton symport Repaglinide Acyl-Beta-D-Glucuronide, periplasmatic (REP_GLCt2pp)
   H+ [periplasm] + Repaglinide Acyl-Beta-D-Glucuronide [periplasm] -> H+ [cytosol] + Repaglinide Acyl-Beta-D-Glucuronide [cytosol]

921. beta-glucuronidase reaction product export Repaglinide, periplasmatic (REPtepp)
   Repaglinide [cytosol] -> Repaglinide [periplasm]

922. Repaglinide diffusion extracellular to periplasm (REPtex)
   Repaglinide [extracellular space] <-> Repaglinide [periplasm]

923. Riboflavin diffusion extracellular to periplasm (RIBFLVtex)
   Riboflavin [extracellular space] <-> Riboflavin [periplasm]

924. riboflavin transport in via proton symport reversible, periplasmatic (RIBFLVt2rpp)
   H+ [periplasm] + Riboflavin [periplasm] <-> H+ [cytosol] + Riboflavin [cytosol]

925. D-ribose diffusion extracellular to periplasm (RIB_Dtex)
   D-ribose [extracellular space] <-> D-ribose [periplasm]

926. D-ribose transport via ABC system, periplasmatic (RIBabcpp), EC 3.6.3.17
   ATP [cytosol] + H2O [cytosol] + D-ribose [periplasm] -> ADP [cytosol] + H+ [cytosol] + phosphate [cytosol] + D-ribose [cytosol]

927. D-ribose transport out via ABC system, periplasmatic (RIBABCtepp)
   ATP [cytosol] + H2O [cytosol] + D-ribose [cytosol] -> ADP [cytosol] + H+ [cytosol] + phosphate [cytosol] + D-ribose [periplasm]

928. L-Rhamnose diffusion extracellular to periplasm (RMNtex)
   L-Rhamnose [extracellular space] <-> L-Rhamnose [periplasm]

929. L-rhamnose transport via proton symport, periplasmatic (RMNt2pp)
   H+ [periplasm] + L-Rhamnose [periplasm] <-> H+ [cytosol] + L-Rhamnose [cytosol]

930. SKF 104557 Carbamyl Glucuronide diffusion extracellular to periplasm (RPN_104557_CB_GLCtex)
   SKF 104557 Carbamyl Glucuronide [extracellular space] <-> SKF 104557 Carbamyl Glucuronide [periplasm]

931. Glucuronate transport in via proton symport SKF 104557 Carbamyl Glucuronide, periplasmatic (RPN_104557_CB_GLCt2pp)
   H+ [periplasm] + SKF 104557 Carbamyl Glucuronide [periplasm] -> H+ [cytosol] + SKF 104557 Carbamyl Glucuronide [cytosol]

932. beta-glucuronidase reaction product export SKF 104557  (N-Despropyl Ropinirole), periplasmatic (RPN_104557tepp)
   SKF 104557 (N-Despropyl Ropinirole) [cytosol] -> SKF 104557 (N-Despropyl Ropinirole) [periplasm]

933. SKF 104557  (N-Despropyl Ropinirole) diffusion extracellular to periplasm (RPN_104557tex)
   SKF 104557 (N-Despropyl Ropinirole) [extracellular space] <-> SKF 104557 (N-Despropyl Ropinirole) [periplasm]

934. SKF 96990 Glucuronide diffusion extracellular to periplasm (RPN_96990_GLCtex)
   SKF 96990 Glucuronide [extracellular space] <-> SKF 96990 Glucuronide [periplasm]

935. Glucuronate transport in via proton symport SKF 96990 Glucuronide, periplasmatic (RPN_96990_GLCt2pp)
   H+ [periplasm] + SKF 96990 Glucuronide [periplasm] -> H+ [cytosol] + SKF 96990 Glucuronide [cytosol]

936. beta-glucuronidase reaction product export SKF 96990, periplasmatic (RPN_96990tepp)
   SKF 96990 [cytosol] -> SKF 96990 [periplasm]

937. SKF 96990 diffusion extracellular to periplasm (RPN_96990tex)
   SKF 96990 [extracellular space] <-> SKF 96990 [periplasm]

938. SKF 89124 Glucuronide diffusion extracellular to periplasm (RPN_OH_GLCtex)
   SKF 89124 Glucuronide [extracellular space] <-> SKF 89124 Glucuronide [periplasm]

939. Glucuronate transport in via proton symport SKF 89124 Glucuronide, periplasmatic (RPN_OH_GLCt2pp)
   H+ [periplasm] + SKF 89124 Glucuronide [periplasm] -> H+ [cytosol] + SKF 89124 Glucuronide [cytosol]

940. beta-glucuronidase reaction product export Hydroxy Ropinirole, periplasmatic (RPN_OHtepp)
   Hydroxy Ropinirole [cytosol] -> Hydroxy Ropinirole [periplasm]

941. Hydroxy Ropinirole diffusion extracellular to periplasm (RPN_OHtex)
   Hydroxy Ropinirole [extracellular space] <-> Hydroxy Ropinirole [periplasm]

942. rosuvastatin-glucuronide diffusion extracellular to periplasm (RSVGLUCtex)
   rosuvastatin-glucuronide [extracellular space] <-> rosuvastatin-glucuronide [periplasm]

943. Glucuronate transport in via proton symport rosuvastatin-glucuronide, periplasmatic (RSVGLUCt2pp)
   H+ [periplasm] + rosuvastatin-glucuronide [periplasm] -> H+ [cytosol] + rosuvastatin-glucuronide [cytosol]

944. beta-glucuronidase reaction product export rosuvastatin, periplasmatic (RSVtepp)
   rosuvastatin [cytosol] -> rosuvastatin [periplasm]

945. rosuvastatin diffusion extracellular to periplasm (RSVtex)
   rosuvastatin [extracellular space] <-> rosuvastatin [periplasm]

946. R-6-Hydroxywarfarin Glucuronate diffusion extracellular to periplasm (R_6OH_WARF_GLCtex)
   R-6-Hydroxywarfarin Glucuronate [extracellular space] <-> R-6-Hydroxywarfarin Glucuronate [periplasm]

947. Glucuronate transport in via proton symport R-6-Hydroxywarfarin Glucuronate, periplasmatic (R_6OH_WARF_GLCt2pp)
   R-6-Hydroxywarfarin Glucuronate [periplasm] + H+ [periplasm] -> R-6-Hydroxywarfarin Glucuronate [cytosol] + H+ [cytosol]

948. beta-glucuronidase reaction product export R-6-Hydroxywarfarin, periplasmatic (R_6OH_WARFtepp)
   R-6-Hydroxywarfarin [cytosol] -> R-6-Hydroxywarfarin [periplasm]

949. R-6-Hydroxywarfarin diffusion extracellular to periplasm (R_6OH_WARFtex)
   R-6-Hydroxywarfarin [extracellular space] <-> R-6-Hydroxywarfarin [periplasm]

950. R-7-Hydroxy Warfarin Glucuronate diffusion extracellular to periplasm (R_7OH_WARF_GLCtex)
   R-7-Hydroxy Warfarin Glucuronate [extracellular space] <-> R-7-Hydroxy Warfarin Glucuronate [periplasm]

951. Glucuronate transport in via proton symport R-7-Hydroxy Warfarin Glucuronate, periplasmatic (R_7OH_WARF_GLCt2pp)
   R-7-Hydroxy Warfarin Glucuronate [periplasm] + H+ [periplasm] -> R-7-Hydroxy Warfarin Glucuronate [cytosol] + H+ [cytosol]

952. beta-glucuronidase reaction product export R-7-Hydroxywarfarin, periplasmatic (R_7OH_WARFtepp)
   R-7-Hydroxywarfarin [cytosol] -> R-7-Hydroxywarfarin [periplasm]

953. R-7-Hydroxywarfarin diffusion extracellular to periplasm (R_7OH_WARFtex)
   R-7-Hydroxywarfarin [extracellular space] <-> R-7-Hydroxywarfarin [periplasm]

954. R-8-Hydroxywarfarin Glucuronate diffusion extracellular to periplasm (R_8OH_WARF_GLCtex)
   R-8-Hydroxywarfarin Glucuronate [extracellular space] <-> R-8-Hydroxywarfarin Glucuronate [periplasm]

955. Glucuronate transport in via proton symport R-8-Hydroxywarfarin Glucuronate, periplasmatic (R_8OH_WARF_GLCt2pp)
   R-8-Hydroxywarfarin Glucuronate [periplasm] + H+ [periplasm] -> R-8-Hydroxywarfarin Glucuronate [cytosol] + H+ [cytosol]

956. beta-glucuronidase reaction product export R-8-Hydroxywarfarin, periplasmatic (R_8OH_WARFtepp)
   R-8-Hydroxywarfarin [cytosol] -> R-8-Hydroxywarfarin [periplasm]

957. R-8-Hydroxywarfarin diffusion extracellular to periplasm (R_8OH_WARFtex)
   R-8-Hydroxywarfarin [extracellular space] <-> R-8-Hydroxywarfarin [periplasm]

958. Salicin diffusion extracellular to periplasm (SALCNtex)
   Salicin [extracellular space] <-> Salicin [periplasm]

959. salicin transport via PEP:Pyr PTS, periplasmatic (SALCptspp)
   Phosphoenolpyruvate [cytosol] + Salicin [periplasm] -> Pyruvate [cytosol] + Salicin 6-phosphate [cytosol]

960. D-glucitol diffusion extracellular to periplasm (SBT_Dtex)
   D-glucitol [extracellular space] <-> D-glucitol [periplasm]

961. D sorbitol transport via PEPPyr PTS, periplasmatic (SBTptspp)
   Phosphoenolpyruvate [cytosol] + D-glucitol [periplasm] -> Pyruvate [cytosol] + D-Sorbitol 6-phosphate [cytosol]

962. beta-glucuronidase reaction product export Sb-611855 (Intermediate Of M3), periplasmatic (SB_611855tepp)
   Sb-611855 (Intermediate Of M3) [cytosol] -> Sb-611855 (Intermediate Of M3) [periplasm]

963. Sb-611855 (Intermediate Of M3) diffusion extracellular to periplasm (SB_611855tex)
   Sb-611855 (Intermediate Of M3) [extracellular space] <-> Sb-611855 (Intermediate Of M3) [periplasm]

964. beta-glucuronidase reaction product export Sb_Y (Intermediate Of M4), periplasmatic (SB_Ytepp)
   Sb_Y (Intermediate Of M4) [cytosol] -> Sb_Y (Intermediate Of M4) [periplasm]

965. Sb_Y (Intermediate Of M4) diffusion extracellular to periplasm (SB_Ytex)
   Sb_Y (Intermediate Of M4) [extracellular space] <-> Sb_Y (Intermediate Of M4) [periplasm]

966. SCH 488128 diffusion extracellular to periplasm (SCH_488128tex)
   SCH 488128 [extracellular space] <-> SCH 488128 [periplasm]

967. Glucuronate transport in via proton symport SCH 488128, periplasmatic (SCH_488128t2pp)
   H+ [periplasm] + SCH 488128 [periplasm] -> H+ [cytosol] + SCH 488128 [cytosol]

968. SCH 57871 Glucuronide diffusion extracellular to periplasm (SCH_57871_GLCtex)
   SCH 57871 Glucuronide [extracellular space] <-> SCH 57871 Glucuronide [periplasm]

969. Glucuronate transport in via proton symport SCH 57871 Glucuronide, periplasmatic (SCH_57871_GLCt2pp)
   H+ [periplasm] + SCH 57871 Glucuronide [periplasm] -> H+ [cytosol] + SCH 57871 Glucuronide [cytosol]

970. beta-glucuronidase reaction product export SCH 57871, periplasmatic (SCH_57871tepp)
   SCH 57871 [cytosol] -> SCH 57871 [periplasm]

971. SCH 57871 diffusion extracellular to periplasm (SCH_57871tex)
   SCH 57871 [extracellular space] <-> SCH 57871 [periplasm]